E. coli iJR904 (bioasp/meneco-pp): Reactions with no subsystem
Organism: an organism or community that the file does not name
10 reactions.

1. DsbG:glutathione thiotransferase (DSBGGT)
   Periplasmic disulfide isomerase/thiol-disulphide oxidase (oxidized) + 2 Reduced glutathione => Oxidized glutathione + Periplasmic disulfide isomerase/thiol-disulphide oxidase (reduced)  (periplasm)

2. Glutaredoxin reductase (GRXR), EC 1.8.4.2
   Glutaredoxin (oxidized) + 2 Reduced glutathione => Glutaredoxin (reduced) + Oxidized glutathione  (cytosol)

3. KAT3
   3-Oxooctanoyl-CoA + CoA => Hexanoyl-CoA (n-C6:0CoA) + Acetyl-CoA  (cytosol)

4. KAT4
   3-Oxodecanoyl-CoA + CoA => Octanoyl-CoA (n-C8:0CoA) + Acetyl-CoA  (cytosol)

5. KAT5
   3-Oxododecanoyl-CoA + CoA => Decanoyl-CoA (n-C10:0CoA) + Acetyl-CoA  (cytosol)

6. KAT6
   3-Oxotetradecanoyl-CoA + CoA => Dodecanoyl-CoA (n-C12:0CoA) + Acetyl-CoA  (cytosol)

7. KAT7
   3-Oxohexadecanoyl-CoA + CoA => Tetradecanoyl-CoA (n-C14:0CoA) + Acetyl-CoA  (cytosol)

8. Phosphonate hydrogenase (periplasm) (PPTHpp)
   H2O + Phosphonate => Hydrogen + Phosphate  (periplasm)

9. Superoxide dismutase (SPODMpp), EC 1.15.1.1
   2 H+ + 2 Superoxide anion => Hydrogen peroxide + O2  (periplasm)

10. TDECOAI
   Tetradecenoyl-CoA (n-C14:1CoA) => Trans-Tetradec-2-enoyl-CoA  (cytosol)